One subsystem of AGORA2 Pseudomonas aeruginosa LESB58, a genome-scale metabolic model of Pseudomonas aeruginosa LESB58, version 2.01: 62 reactions and 68 genes.
Reactions are grouped by the subsystem they have in other AGORA2 strains.

1. Atrazine: acetone transferase
   2 Atrazine + O2 <=> 2 Acetone + 2 Deisopropylatrazine  (cytoplasm)
   Genes: WP_003083349.1

2. Deethylatrazine monooxygenase
   2 Deethylatrazine + O2 <=> 2 Acetone + 2 Deisopropyldeethylatrazine  (cytoplasm)
   Genes: WP_003083349.1

3. Deisopropylatrazine monooxygenase
   2 Deisopropylatrazine + O2 <=> 2 Acetaldehyde + 2 Deisopropyldeethylatrazine  (cytoplasm)
   Genes: WP_003083349.1

4. Atrazine: Deethylatrazine methyltransferase
   2 Atrazine + O2 <=> 2 Acetaldehyde + 2 Deethylatrazine  (cytoplasm)
   Genes: WP_003083349.1

5. alcophosphamide:NAD+ oxidoreductase
   Aldophosphamide + H+ + NADH <=> Alcophosphamide + NAD+  (cytoplasm)
   Genes: WP_012614393.1 or PLES_RS17240 or WP_012614233.1 or PLES_RS16015 or WP_003113628.1 or PLES_RS16620 or PLES_RS21520 or PLES_RS28690 or WP_012614171.1 or WP_003119102.1 or PLES_RS15700 or PLES_RS29925

6. N(alpha)-Benzyloxycarbonyl-L-leucine urethanehydrolase
   N(alpha)-Benzyloxycarbonyl-L-leucine + H2O + H+ <=> Hydroxymethylbenzene|Phenylcarbinol|Phenylmethanol|Benzenemethanol|alpha-Hydroxytoluene|Benzyl alcohol + CO2 + L-leucine  (cytoplasm)
   Genes: WP_003117997.1 or PLES_RS28185

7. toluene, ferredoxin:oxygen oxidoreductase
   Hydroxymethylbenzene|Phenylcarbinol|Phenylmethanol|Benzenemethanol|alpha-Hydroxytoluene|Benzyl alcohol + Oxidized ferredoxin + H2O <=> Reduced ferredoxin + O2 + Toluene  (cytoplasm)
   Genes: WP_003083349.1

8. 2-carboxybenzaldehyde dehydrogenase
   H2O + NAD+ + o-Formylbenzoic acid <=> 2 H+ + NADH + Phthalate  (cytoplasm)
   Genes: WP_003111187.1 or PLES_RS10085 or PLES_RS09110

9. 2-Hydroxy-6-oxo-6-(2-carboxyphenyl)-hexa-2,4-dienoate hydrolase
   2-Hydroxy-6-oxo-6-(2-carboxyphenyl)-hexa-2,4-dienoate + H2O <=> H+ + 2-Oxopent-4-enoate + Phthalate  (cytoplasm)
   Genes: PLES_RS11190

10. 2-Hydroxy-6-oxo-(2-aminophenyl)-hexa-2,4-dienoate benzoylhydrolase
   2-Hydroxy-6-oxo-(2-aminophenyl)-hexa-2,4-dienoate + H2O <=> anthranilate + H+ + 2-Oxopent-4-enoate  (cytoplasm)
   Genes: PLES_RS11190

11. 2-Hydroxy-6-oxo-octa-2,4-dienoate acylhydrolase
   2-Hydroxy-6-oxo-octa-2,4-dienoate + H2O <=> H+ + 2-Oxopent-4-enoate + Propionate  (cytoplasm)
   Genes: PLES_RS11190

12. 2-chloro-2,5-dihydro-5-oxofuran-2-acetate lyase
   H+ + 2,3,5-Trichloro-cis,cis-muconate <=> Hydrochloric Acid + 2,5-Dichloro-carboxymethylenebut-2-en-4-olide  (cytoplasm)
   Genes: WP_003117193.1

13. 3-Chloro-cis,cis-muconate cycloisomerisation
   3-Chloro-cis,cis-muconate + H+ <=> Hydrochloric Acid + 4-Carboxymethylenebut-2-en-4-olide  (cytoplasm)
   Genes: WP_003117193.1

14. 2,5-Dichloro-cis,cis-muconate synthase
   Hydrochloric Acid + trans-2-Chlorodienelactone <=> 2,5-Dichloro-cis,cis-muconate + H+  (cytoplasm)
   Genes: WP_003117193.1

15. Dichloromethane chloride-lyase (chloride-hydrolysing)
   Dichloromethane + H2O <=> 2 Hydrochloric Acid + formaldehyde  (cytoplasm)
   Genes: PLES_RS09595 or PLES_RS06455 or WP_003115517.1 or PLES_RS29125 or PLES_RS28805 or WP_012614675.1

16. formaldehyde:NAD+ oxidoreductase (mycothiol-formylating)
   formaldehyde + Mycothiol + NAD+ <=> H+ + NADH + S-Formylmycothiol  (cytoplasm)
   Genes: WP_003111187.1 or PLES_RS10085 or PLES_RS09110

17. Cyclohexylamine:oxygen oxidoreductase (deaminating)
   Cyclohexylamine + H2O + O2 => Cyclohexanone + Hydrogen peroxide + Ammonium  (cytoplasm)
   Genes: WP_003101954.1 or PLES_RS23555

18. cyclohexane-1,2-dione acylhydrolase (decyclizing)
   6-Oxohexanoate + H+ <=> Cyclohexan-1,2-dione + H2O  (cytoplasm)
   Genes: WP_012614230.1 or PLES_RS17155 or PLES_RS14690

19. Acetyl-CoA:chloramphenicol O3-acetyltransferase
   Acetyl-CoA + Chloramphenicol <=> Chloramphenicol 3-acetate + CoA  (cytoplasm)
   Genes: WP_012613499.1 or PLES_RS01985

20. Cyclohexane Reductase (NADH)
   Cyclohexane + H+ + NADH + O2 => Cyclohexanol + H2O + NAD+  (cytoplasm)
   Genes: WP_003083349.1

21. cyclic-imide amidohydrolase (decyclicizing)
   H2O + 2,5-Pyrroledione <=> H+ + Maleamate  (cytoplasm)
   Genes: WP_012613512.1 or PLES_RS02245

22. cis-2-Chloro-4-carboxymethylenebut-2-en-1,4-olide cis-trans-isomerase
   cis-2-Chlorodienelactone <=> trans-2-Chlorodienelactone  (cytoplasm)
   Genes: WP_003100402.1 or PLES_RS17160 or PLES_RS14680

23. 4-chlorophenol,NADPH:oxygen oxidoreductase (6-hydroxylating)
   H+ + NADPH + O2 + Parachlorophenol => 4-Chlorocatechol + H2O + NADP+  (cytoplasm)
   Genes: PLES_RS16700 or PLES_RS19595

24. cis-3-Chloro-2-propene-1-ol:NAD+ oxidoreductase
   cis-3-Chloro-2-propene-1-ol + NAD+ <=> cis-3-Chloroallyl aldehyde + H+ + NADH  (cytoplasm)
   Genes: WP_012614393.1 or PLES_RS17240 or WP_003113628.1 or PLES_RS16620 or WP_012614233.1 or PLES_RS16015 or PLES_RS28690 or PLES_RS21520 or WP_003119102.1 or WP_012614171.1 or PLES_RS29925 or PLES_RS15700

25. citalopram aldehyde:oxygen oxidoreductase
   Citalopram aldehyde + H2O + O2 => Citalopram propionic acid + Hydrogen peroxide + H+  (cytoplasm)
   Genes: WP_012614256.1 or WP_003106770.1

26. Malonyl-CoA:3,4-dichloroaniline N-malonyltransferase
   3,4-Dichloroaniline + Malonyl-CoA <=> N-(3,4-Dichlorophenyl)-malonamate + CoA  (cytoplasm)
   Genes: PLES_RS26850

27. 2,4-dichlorophenol,NADPH:oxygen oxidoreductase(6-hydroxylating)
   2,4-Dichlorophenol + H+ + NADPH + O2 => 3,5-Dichlorocatechol + H2O + NADP+  (cytoplasm)
   Genes: PLES_RS16700 or PLES_RS19595

28. 2,4-dihydroxyacetophenone oxidoreductase (C-C-bond-cleaving)
   2,4-Dihydroxyacetophenone + O2 <=> 4-hydroxybenzoate + Formate + 2 H+  (cytoplasm)
   Genes: PLES_RS04610

29. 5,6-dihydro-5-fluorouracil amidohydrolase
   5,6-Dihydro-5-fluorouracil + H2O <=> alpha-Fluoro-beta-ureidopropionic acid + H+  (cytoplasm)
   Genes: PLES_RS30370 or PLES_RS04525

30. 5-deoxy-5-fluorocytidine aminohydrolase
   5-Deoxy-5-fluorocytidine + H2O + H+ <=> 5-Deoxy-5-fluorouridine + Ammonium  (cytoplasm)
   Genes: PLES_RS18275

31. 5-fluoromuconolactone lyase (decyclizing)
   2-Fluoro-cis,cis-muconate + H+ <=> 5-Fluoromuconolactone  (cytoplasm)
   Genes: WP_003117193.1

32. 5-fluorouridine monophosphate:diphosphate phospho-alpha-D-ribosyl-transferase
   5-Fluorouracil + H+ + 5-Phospho-alpha-D-ribose 1-diphosphate <=> 5-Fluorouridine monophosphate + Diphosphate  (cytoplasm)
   Genes: PLES_RS10130 or WP_003091383.1 or WP_012613519.1

33. ATP:guanidinoethyyl-methyl-phosphate phosphotransferase
   ATP + Guanidinoethyl methyl phosphate <=> ADP + H+ + N-Phosphoguanidinoethyl methyl phosphate  (cytoplasm)
   Genes: PLES_RS28970

34. Trichloroethanol:NAD+ Oxidoreductase, EC 1.1.1.1
   Chloral Hydrate + H+ + NADH => Trichloroethanol + H2O + NAD+  (cytoplasm)
   Genes: PLES_RS21520 or PLES_RS28690 or WP_012614233.1 or PLES_RS16015 or PLES_RS16620 or WP_003113628.1 or PLES_RS29925 or PLES_RS15700 or WP_012614171.1 or WP_003119102.1 or PLES_RS17240 or WP_012614393.1

35. 4-Hydroxymethylsalicylaldehyde: NAD+ Oxidoreductase
   2-Hydroxy-4-hydroxymethyl-benzaldehyde + H2O + NAD+ <=> 4-Hydroxymethylsalicylate + 2 H+ + NADH  (cytoplasm)
   Genes: WP_003111187.1 or PLES_RS10085 or PLES_RS09110

36. 1-Hydroxy-2-naphthaldehyde: NAD+ Oxidoreductase
   1-Hydroxy-2-naphthaldehyde + H2O + NAD+ <=> 1-Hydroxy-2-naphthoate + 2 H+ + NADH  (cytoplasm)
   Genes: PLES_RS09110 or PLES_RS10085 or WP_003111187.1

37. 2-hydroxy-6-oxocyclohexane-1-carbonyl-CoA hydrolase (decyclizing)
   6-Oxo-2-hydroxycyclohexane-1-carboxyl-CoA + H2O <=> 3-Hydroxypimelyl-CoA + H+  (cytoplasm)
   Genes: WP_012613727.1 or PLES_RS07300

38. 6-oxocyclohex-1-ene-1-carbonyl-CoA hydrolase (decyclizing)
   6-Ketoxycyclohex-1-ene-1-carboxyl-CoA + 2 H2O <=> 3-Hydroxypimelyl-CoA + H+  (cytoplasm)
   Genes: PLES_RS11190

39. 4-hydroxy-5-phenyltetrahydro-1,3-oxazin-2-one:NAD+ oxidoreductase
   4-Hydroxy-5-phenyltetrahydro-1,3-oxazin-2-one + NAD+ <=> 5-Phenyl-1,3-oxazinane-2,4-dione + H+ + NADH  (cytoplasm)
   Genes: WP_012614393.1 or PLES_RS17240 or WP_003119102.1 or WP_012614171.1 or PLES_RS15700 or PLES_RS29925 or PLES_RS16620 or WP_003113628.1 or PLES_RS16015 or WP_012614233.1 or PLES_RS28690 or PLES_RS21520

40. 3-Isopropylbut-3-enoyl-CoA thioesterase
   3-Isopropylbut-3-enoyl-CoA + H2O <=> 3-Isopropylbut-3-enoic acid + CoA + 2 H+  (cytoplasm)
   Genes: PLES_RS07300 or WP_012613727.1

41. 4-Isopropenyl-2-oxy-cyclohexanecarboxyl-CoA Hydrolase
   4-Isopropenyl-2-ketocyclohexane-1-carboxyl-CoA + H2O <=> 3-Isopropenylpimelyl-CoA + H+  (cytoplasm)
   Genes: PLES_RS11190

42. 2-Ketocyclohexane-1-carboxyl-CoA Hydrolase
   2-Oxocyclohexane-1-carbonyl-CoA + H2O <=> 2 H+ + Pimeloyl-CoA  (cytoplasm)
   Genes: PLES_RS07300 or WP_012613727.1

43. ATP:5-methyldeoxycytidine-5-phosphate phosphotransferase
   ATP + Deoxy-5-methylcytidylate <=> 5-Methyldeoxycytidine diphosphate + ADP  (cytoplasm)
   Genes: WP_003092391.1

44. Methylenediurea aminohydrolase
   2 H2O + 2 H+ + Methylenediurea <=> CO2 + N-(Hydroxymethyl)urea + 2 Ammonium  (cytoplasm)
   Genes: PLES_RS20115 or WP_004348973.1

45. Methylenediurea aminohydrolase
   H2O + Methylenediurea <=> N-(Carboxyaminomethyl)urea + Ammonium  (cytoplasm)
   Genes: PLES_RS20115 or WP_004348973.1

46. 3-Methylsalicylaldehyde: NAD+ Oxidoreductase
   H2O + 2-Hydroxy-3-methylbenzaldehyde + NAD+ <=> 3-Methylsalicylate + 2 H+ + NADH  (cytoplasm)
   Genes: PLES_RS10085 or PLES_RS09110 or WP_003111187.1

47. narbomycin,reduced ferredoxin:oxygen oxidoreductase (pikromycin-forming)
   H+ + NADPH + Narbomycin + O2 => H2O + NADP+ + Pikromycin  (cytoplasm)
   Genes: WP_003121662.1

48. 1-Naphthaldehyde: NAD+ Oxidoreductase
   1-Naphthaldehyde + H2O + NAD+ <=> alpha-Naphthoic acid + 2 H+ + NADH  (cytoplasm)
   Genes: WP_003111187.1 or PLES_RS10085 or PLES_RS09110

49. 2-Naphthaldehyde: NAD+ Oxidoreductase
   2-Naphthaldehyde + H2O + NAD+ <=> beta-Naphthoic acid + 2 H+ + NADH  (cytoplasm)
   Genes: WP_003111187.1 or PLES_RS09110 or PLES_RS10085

50. NADH:4-nitroquinoline-N-oxide oxidoreductase
   4-Nitroquinoline 1-oxide + 2 H+ + 2 NADH <=> 4-Hydroxyaminoquinoline N-oxide + H2O + 2 NAD+  (cytoplasm)
   Genes: PLES_RS08655

51. NADPH:4-nitroquinoline-N-oxide oxidoreductase
   4-Nitroquinoline 1-oxide + 2 H+ + 2 NADPH <=> 4-Hydroxyaminoquinoline N-oxide + H2O + 2 NADP+  (cytoplasm)
   Genes: PLES_RS08655

52. 6-Oxo-2-hydroxy-7-(4-chlorophenyl)-3,8,8-trichloroocta-2E,4E,7E-trienoate hydrolase
   6-Oxo-2-hydroxy-7-(4-chlorophenyl)-3,8,8-trichloroocta-2E,4E,7E- trienoate + H2O <=> 2-(4-Chlorophenyl)-3,3-dichloropropenoate + H+ + 2-Hydroxy-3-chloropenta-2,4-dienoate  (cytoplasm)
   Genes: PLES_RS11190

53. Penicillin hydrolase
   H2O + Penicillin <=> H+ + Penicilloic acid  (cytoplasm)
   Genes: PLES_RS30370 or PLES_RS04525

54. Pentanamide amidohydrolase
   H2O + Pentanamide <=> Valeric Acid + Ammonium  (cytoplasm)
   Genes: WP_012614534.1 or WP_003105457.1 or WP_012613521.1

55. Penicillin G Hydrolase
   H2O + Penicillin G => Benzylpenicilloic acid + H+  (cytoplasm)
   Genes: PLES_RS04525 or PLES_RS30370

56. Paraoxon Hydrolase
   H2O + Paraoxon <=> 4-nitrophenolate + Diethylphosphoric acid + H+  (cytoplasm)
   Genes: WP_012614330.1 or PLES_RS19995

57. Parathion Hydrolase
   H2O + Parathion <=> 4-nitrophenolate + Diethylthiophosphoric acid + H+  (cytoplasm)
   Genes: PLES_RS19995 or WP_012614330.1

58. 2-phenyl-1,3-propanediol monocarbamate:NAD+ oxidoreductase
   2-Phenyl-1,3-propanediol monocarbamate + NAD+ <=> 3-Carbamoyl-2-phenylpropionaldehyde + H+ + NADH  (cytoplasm)
   Genes: PLES_RS29925 or PLES_RS15700 or WP_003119102.1 or WP_012614171.1 or PLES_RS28690 or PLES_RS21520 or WP_003113628.1 or PLES_RS16620 or WP_012614233.1 or PLES_RS16015 or PLES_RS17240 or WP_012614393.1

59. Styrene-oxide isomerase
   Styrene oxide <=> phenylacetaldehyde  (cytoplasm)
   Genes: WP_003107929.1

60. trans-3-Chloro-2-propene-1-ol:NAD+ oxidoreductase
   NAD+ + trans-3-Chloro-2-propene-1-ol <=> H+ + NADH + trans-3-Chloroallyl aldehyde  (cytoplasm)
   Genes: PLES_RS16620 or WP_003113628.1 or PLES_RS16015 or WP_012614233.1 or PLES_RS28690 or PLES_RS21520 or WP_003119102.1 or WP_012614171.1 or PLES_RS15700 or PLES_RS29925 or WP_012614393.1 or PLES_RS17240

61. 6-thioinosine 5-monophosphate:NAD+ oxidoreductase
   6-Thioinosine 5-monophosphate + H2O + NAD+ <=> 6-Thioxanthine 5-monophosphate + H+ + NADH  (cytoplasm)
   Genes: WP_003092702.1

62. ATP:viomycin O-phosphotransferase
   ATP + Viomycin <=> ADP + H+ + O-Phosphoviomycin  (cytoplasm)
   Genes: WP_012613492.1 or WP_003092226.1 or PLES_RS07425

Genes: WP_003083349.1, WP_012614393.1, PLES_RS17240, WP_012614233.1, PLES_RS16015, WP_003113628.1, PLES_RS16620, PLES_RS21520, PLES_RS28690, WP_012614171.1, WP_003119102.1, PLES_RS15700, PLES_RS29925, WP_003117997.1, PLES_RS28185, WP_003111187.1, PLES_RS10085, PLES_RS09110, WP_003117193.1, WP_003101954.1, PLES_RS23555, WP_012614230.1, PLES_RS17155, PLES_RS14690, WP_012613499.1, PLES_RS01985, WP_012613512.1, PLES_RS02245, WP_003100402.1, PLES_RS17160, PLES_RS14680, PLES_RS16700, PLES_RS19595, WP_012614256.1, WP_003106770.1, PLES_RS26850, PLES_RS09595, PLES_RS06455, WP_003115517.1, PLES_RS29125, PLES_RS28805, WP_012614675.1, PLES_RS04610, PLES_RS30370, PLES_RS04525, PLES_RS18275, PLES_RS10130, WP_003091383.1, WP_012613519.1, PLES_RS28970, PLES_RS11190, WP_012613727.1, PLES_RS07300, WP_003092391.1, PLES_RS20115, WP_004348973.1, WP_003121662.1, PLES_RS08655, WP_012614534.1, WP_003105457.1, WP_012613521.1, WP_012614330.1, PLES_RS19995, WP_003107929.1, WP_003092702.1, WP_012613492.1, WP_003092226.1, PLES_RS07425

Subsystem: Xenobiotics metabolism